One subsystem of 426430.24 (emmamglass/PATHGENN), a genome-scale metabolic model of Staphylococcus aureus subsp. aureus str. Newman: 70 reactions and 54 genes.
The model file names no subsystems; reactions are grouped by the subsystem or pathway that their identifiers have in BiGG, VMH, KEGG or MetaCyc, so a group may be only a fragment of its pathway.
Identifiers like sfa:Sfla_2548 are KEGG genes, often of other species, which seem to stand in for this genome's matching genes.

- 5-Methylcytosine + H2O + H+ ⇌ Thymine + NH3 in the cytosol. 5-Methylcytosine aminohydrolase (EC 3.5.4.1), encoded by sfa:Sfla_2548.
- Phosphate + Thymidine ⇌ deoxyribose-1-phosphate + Thymine in the cytosol. Thymidine:Phosphate Deoxy-Alpha-D-Ribosyltransferase (EC 2.4.2.2, 2.4.2.4), encoded by sac:SACOL2128.
- Deoxyuridine + Phosphate ⇌ Uracil + deoxyribose-1-phosphate in the cytosol. deoxyuridine:orthophosphate 2-deoxy-D-ribosyltransferase (EC 2.4.2.1, 2.4.2.23, 2.4.2.3), encoded by sau:SA0131 or sau:SA1940 or sac:SACOL2128.
- Uracil + PRPP → PPi + H+ + UMP in the cytosol. UMP diphosphorylase (EC 2.4.2.9), encoded by sau:SA1041 or sau:SA1914.
- UMP + H2O → Phosphate + Uridine in the cytosol. Rxnqt-4150 (EC 3.1.3.5), encoded by smus:C7J88_06165 or chry:CEY12_02505 or sdp:NCTC12225_02140.
- ITP + Uridine ⇌ IDP + H+ + UMP in the cytosol. ITP:uridine 5'-phosphotransferase (EC 2.7.1.48), encoded by brr:C1N80_08300 or sau:SA1439.
- ITP + Cytidine ⇌ CMP + H+ + IDP in the cytosol. ITP:cytidine 5'-phosphotransferase (EC 2.7.1.48), encoded by brr:C1N80_08300 or sau:SA1439.
- Uridine + dUTP ⇌ H+ + UMP + dUDP in the cytosol. dUTP:uridine 5'-phosphotransferase (EC 2.7.1.48), encoded by brr:C1N80_08300 or sau:SA1439.
- dGTP + Uridine ⇌ H+ + UMP + dGDP in the cytosol. dGTP:uridine 5'-phosphotransferase (EC 2.7.1.48), encoded by brr:C1N80_08300 or sau:SA1439.
- GTP + Uridine ⇌ GDP + H+ + UMP in the cytosol. GTP:uridine 5'-phosphotransferase (EC 2.7.1.48), encoded by brr:C1N80_08300 or sau:SA1439.
- UTP + Uridine ⇌ UDP + H+ + UMP in the cytosol. UTP:uridine 5'-phosphotransferase (EC 2.7.1.48), encoded by brr:C1N80_08300 or sau:SA1439.
- Uridine + dCTP ⇌ H+ + UMP + dCDP in the cytosol. dCTP:uridine 5'-phosphotransferase (EC 2.7.1.48), encoded by brr:C1N80_08300 or sau:SA1439.
- Uridine + TTP ⇌ H+ + UMP + dTDP in the cytosol. dTTP:uridine 5'-phosphotransferase (EC 2.7.1.48), encoded by brr:C1N80_08300 or sau:SA1439.
- ATP + Uridine ⇌ ADP + H+ + UMP in the cytosol. ATP:uridine 5'-phosphotransferase (EC 2.7.1.48), encoded by brr:C1N80_08300 or sau:SA1439.
- dATP + Uridine ⇌ H+ + UMP + dADP in the cytosol. dATP:uridine 5'-phosphotransferase (EC 2.7.1.48), encoded by brr:C1N80_08300 or sau:SA1439.
- ATP + H+ + UMP ⇌ ADP + UDP in the cytosol. Ump Kinase (EC 2.7.4.14, 2.7.4.22, 2.7.4.4), encoded by sau:SA1101 or sau:SA1309.
- dATP + Cytidine ⇌ CMP + H+ + dADP in the cytosol. dATP:cytidine 5'-phosphotransferase (EC 2.7.1.48), encoded by brr:C1N80_08300 or sau:SA1439.
- TTP + Cytidine ⇌ dTDP + CMP + H+ in the cytosol. dTTP:cytidine 5'-phosphotransferase (EC 2.7.1.48), encoded by brr:C1N80_08300 or sau:SA1439.
- ATP + H+ + dTMP ⇌ ADP + dTDP in the cytosol. Thymidylate Kinase (EC 2.7.4.12, 2.7.4.13, 2.7.4.9), encoded by sau:SA0440.
- ATP + dTDP ⇌ ADP + TTP in the cytosol. Dtdp Phosphotransferase (EC 2.7.4.6), encoded by sau:SA1301.
- CDP + trdrd ⇌ dCDP + H2O + trdox in the cytosol. 2'-Deoxycytidine diphosphate:oxidized-thioredoxin 2'-oxidoreductase (EC 1.17.4.1), encoded by sam:MW0693 or pzi:CWO85_01355 or sau:SA0687.
- dCTP + Cytidine ⇌ CMP + H+ + dCDP in the cytosol. dCTP:cytidine 5'-phosphotransferase (EC 2.7.1.48), encoded by brr:C1N80_08300 or sau:SA1439.
- ATP + H+ + dCMP ⇌ ADP + dCDP in the cytosol. Cytidylate Kinase (EC 2.7.4.14, 2.7.4.25), encoded by sau:SA1309.
- ATP + dCDP ⇌ ADP + dCTP in the cytosol. Dcdp Phosphotransferase (EC 2.7.4.6), encoded by sau:SA1301.
- trdox + NADPH + H+ ⇌ trdrd + NADP in the cytosol. Thioredoxin Reductase (Nadph) (EC 1.6.4.5, 1.8.1.9), encoded by fpf:DCC35_03125 or msal:DSM43276_02439 or sphz:E3D81_00260 or myn:MyAD_13165 or kyr:CVV65_01460 or oca:OCAR_5358 or tnr:Thena_0898 or elm:ELI_0642 or sam:MW1368 or sau:SA0719.
- UDP + trdrd ⇌ dUDP + H2O + trdox in the cytosol. 2'-Deoxyuridine 5'-diphosphate:oxidized-thioredoxin (EC 1.17.4.1), encoded by sam:MW0693 or pzi:CWO85_01355 or sau:SA0687.
- dUTP + Cytidine ⇌ CMP + H+ + dUDP in the cytosol. dUTP:cytidine 5'-phosphotransferase (EC 2.7.1.48), encoded by brr:C1N80_08300 or sau:SA1439.
- ATP + H+ + dUMP ⇌ ADP + dUDP in the cytosol. ATP:dUMP phosphotransferase (EC 2.7.4.4, 2.7.4.9), encoded by sau:SA0440.
- ATP + dUDP ⇌ ADP + dUTP in the cytosol. Dudp Phosphotransferase (EC 2.7.4.6), encoded by sau:SA1301.
- dUTP + H2O → PPi + 2 H+ + dUMP in the cytosol. Dutp Pyrophosphatase (EC 3.6.1.19, 3.6.1.23), encoded by sam:MW1034 or sala:ESZ53_13140 or sar:SAR2072.
- dUMP + H2O → Phosphate + Deoxyuridine in the cytosol. 5'-Nucleotidase (Dump) (EC 3.1.3.5), encoded by smus:C7J88_06165 or msq:BKP64_14525 or chry:CEY12_02505 or sdp:NCTC12225_02140.
- ATP + Deoxyuridine ⇌ ADP + H+ + dUMP in the cytosol. ATP:deoxyuridine 5'-phosphotransferase (EC 2.7.1.21), encoded by sam:MW2043.
- H2O + H+ + dCMP ⇌ NH3 + dUMP in the cytosol. Dcmp Aminohydrolase (EC 3.5.4.12), encoded by sau:SA1417.
- 5-10-Methylenetetrahydrofolate + dUMP → Dihydrofolate + dTMP in the cytosol. 5,10-Methylenetetrahydrofolate:dUMP C-methyltransferase (EC 2.1.1.45), encoded by sar:SAR1440.
- dTMP + H2O → Thymidine + Phosphate in the cytosol. 5'-nucleotidase (dTMP) (EC 3.1.3.35, 3.1.3.5), encoded by smus:C7J88_06165 or msq:BKP64_14525 or chry:CEY12_02505 or sdp:NCTC12225_02140.
- Thymidine + ATP ⇌ dTMP + ADP + H+ in the cytosol. ATP:thymidine 5'-phosphotransferase (EC 2.7.1.21), encoded by sam:MW2043.
- H2O + H+ + Deoxycytidine ⇌ NH3 + Deoxyuridine in the cytosol. Deoxycytidine aminohydrolase (EC 3.5.4.14, 3.5.4.5), encoded by sau:SA1397.
- dGTP + Cytidine ⇌ CMP + H+ + dGDP in the cytosol. dGTP:cytidine 5'-phosphotransferase (EC 2.7.1.48), encoded by brr:C1N80_08300 or sau:SA1439.
- H2O + H+ + Cytidine ⇌ NH3 + Uridine in the cytosol. Cytidine Deaminase (EC 3.5.4.5), encoded by sau:SA1397.
- Phosphate + Uridine ⇌ Uracil + Ribose 1-phosphate in the cytosol. Uridine:Phosphate Alpha-D-Ribosyltransferase (EC 2.4.2.2, 2.4.2.3), encoded by sac:SACOL2128.
- Uracil + ribose-5-phosphate ⇌ Pseudouridine 5'-phosphate + H2O in the cytosol. 5-ribosyluracil 5-phosphate synthetase (EC 3.2.-.-, 4.2.1.70), encoded by sac:SACOL0309.
- Pseudouridine + ATP ⇌ ADP + H+ + Pseudouridine 5'-phosphate in the cytosol. ATP:pseudouridine 5'-phosphotransferase (EC 2.7.1.83), encoded by sam:MW0288.
- Cytosine + Ribose 1-phosphate → Phosphate + Cytidine in the cytosol. Cytidine:orthophosphate alpha-D-ribosyltransferase (EC 2.4.2.2), encoded by sac:SACOL2128.
- UTP + Cytidine ⇌ UDP + CMP + H+ in the cytosol. UTP:cytidine 5'-phosphotransferase (EC 2.7.1.48), encoded by brr:C1N80_08300 or sau:SA1439.
- ATP + Cytidine ⇌ ADP + CMP + H+ in the cytosol. ATP:cytidine 5'-phosphotransferase (EC 2.7.1.-, 2.7.1.213, 2.7.1.48), encoded by brr:C1N80_08300 or sau:SA1439.
- GTP + Cytidine ⇌ GDP + CMP + H+ in the cytosol. GTP:cytidine 5'-phosphotransferase (EC 2.7.1.-, 2.7.1.48), encoded by brr:C1N80_08300 or sau:SA1439.
- Cytosine + H2O + H+ → NH3 + Uracil in the cytosol. Cytosine aminohydrolase (EC 3.5.4.1), encoded by sfa:Sfla_2548.
- 2',3'-Cyclic UMP + H2O ⇌ 3'-UMP + H+ in the cytosol. 2',3'-Cyclic UMP 3'-nucleotidohydrolase (EC 3.1.4.16), encoded by skl:C7J89_10895 or smus:C7J88_06165 or suf:SARLGA251_01190.
- H2O + 3'-UMP → Uridine + Phosphate in the cytosol. 3'-nucleotidase (3'-UMP) (EC 3.1.3.6), encoded by skl:C7J89_10895 or smus:C7J88_06165 or suf:SARLGA251_01190.
- 2',3'-Cyclic CMP + H2O ⇌ 3'-CMP + H+ in the cytosol. 2',3'-Cyclic CMP 3'-nucleotidohydrolase (EC 3.1.4.16), encoded by skl:C7J89_10895 or smus:C7J88_06165 or suf:SARLGA251_01190.
- H2O + 3'-CMP → Cytidine + Phosphate in the cytosol. 3'-nucleotidase (3'-cMP) (EC 3.1.3.6), encoded by skl:C7J89_10895 or smus:C7J88_06165 or suf:SARLGA251_01190.
- H2O + CMP → Phosphate + Cytidine in the cytosol. Cytidine-5'-Monophosphate Phosphohydrolase (EC 3.1.3.5, 3.1.3.91), encoded by smus:C7J88_06165 or chry:CEY12_02505 or sdp:NCTC12225_02140.
- (2Z)-3-(carbamoylamino)prop-2-eneperoxoic acid + H2O ⇌ (2Z)-3-aminoprop-2-eneperoxoic acid + H+ + Carbamate in the cytosol. (Z)-3-ureidoacrylate-peracid amidohydrolase (EC 3.5.1.-, 3.5.1.110), encoded by rhz:RHPLAN_37880.
- (2Z)-3-(carbamoylamino)prop-2-enoate + H2O → (2Z)-3-aminoprop-2-enoate + H+ + Carbamate in the cytosol. Ureidoacrylate Amidohydrolase (EC 3.5.1.110), encoded by rhz:RHPLAN_37880.
- Hydracrylic acid + NADP ⇌ NADPH + H+ + 3-Oxopropanoate in the cytosol. 3-Hydroxypropionate:Nadp+ Oxidoreductase (EC 1.1.1.-, 1.1.1.298), encoded by lfa:LFA_0296.
- ATP + CMP + H+ ⇌ ADP + CDP in the cytosol. Cytidylate Kinase (EC 2.7.4.14, 2.7.4.25), encoded by sau:SA1309.
- ATP + CDP ⇌ ADP + CTP in the cytosol. ATP:CDP phosphotransferase (EC 2.7.4.6), encoded by sau:SA1301.
- ATP + UDP ⇌ ADP + UTP in the cytosol. ATP:UDP phosphotransferase (EC 2.7.4.6), encoded by sau:SA1301.
- H2O + ATP + L-Glutamine + UTP → ADP + Phosphate + L-Glutamate + CTP + 2 H+ in the cytosol. CTP synthase (EC 6.3.4.2), encoded by sau:SA1929 or hhm:BN341_18130.
- NH3 + ATP + UTP → ADP + Phosphate + CTP + 2 H+ in the cytosol. Utp:Ammonia Ligase (Adp-Forming) (EC 6.3.4.2), encoded by sau:SA1929 or hhm:BN341_18130.
- 2'-Deoxy-5-hydroxymethylcytidine-5'-diphosphate + ATP ⇌ 2'-Deoxy-5-hydroxymethylcytidine-5'-triphosphate + ADP in the cytosol. Atp:2'-Deoxy-5-Hydroxymethylcytidine-5'-Diphosphate Phosphotransferase (EC 2.7.4.6), encoded by sau:SA1301.
- H2O + 2 ATP + L-Glutamine + H2CO3 → 2 ADP + Phosphate + L-Glutamate + 2 H+ + Carbamoylphosphate in the cytosol. CARBPSYN-RXN (EC 6.3.5.5), encoded by haxi:HAALTHF_04080n or sas:SAS1137 or sau:SA1045.
- L-Aspartate + Carbamoylphosphate → N-Carbamoyl-L-aspartate + Phosphate + H+ in the cytosol. ASPCARBTRANS-RXN (EC 2.1.3.2), encoded by sau:SA1043.
- H+ + N-Carbamoyl-L-aspartate ⇌ H2O + S-Dihydroorotate in the cytosol. Dihydroorotase (EC 3.5.2.3), encoded by sah:SaurJH1_1285.
- S-Dihydroorotate + NAD ⇌ Orotate + NADH + H+ in the cytosol. (S)-Dihydroorotate:Nad+ Oxidoreductase (EC 1.3.1.14, 1.3.3.2), encoded by metz:METMT2_1214.
- Orotidylic acid + PPi + H+ ⇌ PRPP + Orotate in the cytosol. OPRT (EC 2.4.2.10), encoded by sac:SACOL1217.
- O2 + S-Dihydroorotate → H2O2 + Orotate in the cytosol. Dihydroorotate Dehydrogenase (Ambiguous) (EC 1.3.3.1, 1.3.98.1), encoded by sac:SACOL2606.
- H+ + Orotidylic acid → CO2 + UMP in the cytosol. ODCase (EC 4.1.1.23), encoded by sac:SACOL1216.
- dCMP + H2O → Deoxycytidine + Phosphate in the cytosol. 5'-Nucleotidase (Dcmp) (EC 3.1.3.-, 3.1.3.5), encoded by smus:C7J88_06165 or msq:BKP64_14525 or chry:CEY12_02505 or sdp:NCTC12225_02140.
- ATP + Deoxycytidine ⇌ ADP + H+ + dCMP in the cytosol. ATP:deoxycitidine 5'-phosphotransferase (EC 2.7.1.145, 2.7.1.74), encoded by sac:SACOL0603.

Genes: sau:SA1929, hhm:BN341_18130, sau:SA0131, sau:SA1940, sac:SACOL2128, fpf:DCC35_03125, msal:DSM43276_02439, sphz:E3D81_00260, myn:MyAD_13165, kyr:CVV65_01460, oca:OCAR_5358, tnr:Thena_0898, elm:ELI_0642, sam:MW1368, sau:SA0719, sfa:Sfla_2548, skl:C7J89_10895, smus:C7J88_06165, suf:SARLGA251_01190, msq:BKP64_14525, chry:CEY12_02505, sdp:NCTC12225_02140, sau:SA1041, sau:SA1914, sac:SACOL0309, sau:SA1417, sam:MW1034, sala:ESZ53_13140, sar:SAR2072, sam:MW0693, pzi:CWO85_01355, sau:SA0687, sam:MW2043, sar:SAR1440, rhz:RHPLAN_37880, brr:C1N80_08300, sau:SA1439, lfa:LFA_0296, sau:SA1397, sau:SA1101, sau:SA1309, sam:MW0288, sau:SA0440, sau:SA1301, haxi:HAALTHF_04080n, sas:SAS1137, sau:SA1045, metz:METMT2_1214, sau:SA1043, sac:SACOL2606, sac:SACOL1217, sac:SACOL0603, sah:SaurJH1_1285, sac:SACOL1216

Subsystem: Pyrimidine metabolism